1496.3077.PATRIC.KEGGprot.bhi (csbl/cdifficile_diet_interactions): Phenylpropanoid biosynthesis
Organism: an organism or community that the file does not name
4 reactions and 4 genes.
The model file names no subsystems; reactions are grouped by the subsystem or pathway that their identifiers have in BiGG, VMH, KEGG or MetaCyc, so a group may be only a fragment of its pathway.
The model names genes by KEGG entries, such as noa:BKM31_32915. These are probably homologs, not this organism's own genes.

1. Beta-D-Glucosyl-2-Coumarinate Glucohydrolase, EC 3.2.1.21
   beta-D-Glucosyl-2-coumarinate + H2O <-> 2-Coumarinate + beta-D-Glucose  (cytosol)
   Genes: noa:BKM31_32915 or now:GBF35_11770

2. phenylacrylic acid decarboxylase, EC 4.1.1.-
   4-Coumarate + H+ -> 4-Vinylphenol + CO2  (cytosol)
   Genes: din:Selin_2041

3. rxn02415, EC 4.1.1.-
   Caffeate + H+ -> 3,4-Dihydroxystyrene + CO2  (cytosol)
   Genes: din:Selin_2041

4. S-Adenosyl-L-Methionine:Caffeoyl-Coa 3-O-Methyltransferase, EC 2.1.1.104
   5-Hydroxyferuloyl-CoA + S-Adenosyl-L-methionine <-> Sinapoyl-CoA + S-Adenosyl-homocysteine + H+  (cytosol)
   Genes: bce:BC4378

Genes: noa:BKM31_32915, now:GBF35_11770, din:Selin_2041, bce:BC4378